Terpenoid backbone biosynthesis in Escherichia coli KTE37
Subsystem of AGORA2 Escherichia coli KTE37, a genome-scale metabolic model of Escherichia coli KTE37, version 2.01. It holds 20 reactions and 16 genes.

1. 1-deoxy-D-xylulose 5-phosphate synthase (DXPS), EC 4.1.3.37
   Glyceraldehyde 3-phosphate + proton + Pyruvate => Carbon dioxide + 1-deoxy-D-xylulose 5-phosphate  (cytosol)
   Genes: 1169354.3.546.peg

2. 1-deoxy-D-xylulose reductoisomerase, reversible (DXPRIr), EC 1.1.1.267
   1-deoxy-D-xylulose 5-phosphate + proton + Nicotinamide adenine dinucleotide phosphate - reduced <=> 2-C-methyl-D-erythritol 4-phosphate + Nicotinamide adenine dinucleotide phosphate  (cytosol)
   Genes: WG5_RS14525 or WP_001570952.1

3. 2-C-methyl-D-erythritol 4-phosphate cytidylyltransferase (MEPCT), EC 2.7.7.60
   2-C-methyl-D-erythritol 4-phosphate + CTP + proton => 4-(cytidine 5-diphospho)-2-C-methyl-D-erythritol + Diphosphate  (cytosol)
   Genes: WP_000246132.1 or WG5_RS24085

4. 4-(cytidine 5-diphospho)-2-C-methyl-D-erythritol kinase (CDPMEK), EC 2.7.1.148
   4-(cytidine 5-diphospho)-2-C-methyl-D-erythritol + ATP => 2-phospho-4-(cytidine 5-diphospho)-2-C-methyl-D-erythritol + ADP + proton  (cytosol)
   Genes: WG5_RS04455

5. 2-C-methyl-D-erythritol 2,4-cyclodiphosphate synthase (MECDPS), EC 4.6.1.12
   2-phospho-4-(cytidine 5-diphospho)-2-C-methyl-D-erythritol => 2-C-methyl-D-erythritol 2,4-cyclodiphosphate + CMP  (cytosol)
   Genes: WG5_RS24090 or WP_001219242.1

6. 2C-methyl-D-erythritol 2,4 cyclodiphosphate dehydratase (MECDPDH2), EC 1.17.7.1
   2-C-methyl-D-erythritol 2,4-cyclodiphosphate + Nicotinamide adenine dinucleotide - reduced => 1-hydroxy-2-methyl-2-(E)-butenyl 4-diphosphate + Water + Nicotinamide adenine dinucleotide  (cytosol)
   Genes: WG5_RS00380

7. 1-hydroxy-2-methyl-2-(E)-butenyl 4-diphosphate reductase (dmpp) (DMPPS), EC 1.17.1.2
   1-hydroxy-2-methyl-2-(E)-butenyl 4-diphosphate + proton + Nicotinamide adenine dinucleotide - reduced => Dimethylallyl diphosphate + Water + Nicotinamide adenine dinucleotide  (cytosol)
   Genes: WG5_RS25310 or WP_001166395.1

8. Dimethylallyl-diphosphate:aspulvinone-E dimethylallyltransferase (DMADPMAT)
   Aspulvinone E + 2 Dimethylallyl diphosphate <=> Aspulvinone H + 2 Diphosphate  (cytosol)
   Genes: WG5_RS17020

9. 4-hydroxy-3-methylbut-2-enyl diphosphate reductase (NADP), reversible (DMPPS2r), EC 1.17.1.2
   1-hydroxy-2-methyl-2-(E)-butenyl 4-diphosphate + proton + Nicotinamide adenine dinucleotide phosphate - reduced <=> Dimethylallyl diphosphate + Water + Nicotinamide adenine dinucleotide phosphate  (cytosol)
   Genes: WG5_RS25310 or WP_001166395.1

10. dimethylallyl-diphosphate:leachianone-G 2-dimethylallyltransferase (LCNGDMAT)
   Dimethylallyl diphosphate + Leachianone G <=> Diphosphate + Sophoraflavanone G  (cytosol)
   Genes: WG5_RS16090

11. dimethylallyl-diphosphate:naringenin 8-dimethylallyltransferase (NGNDMAT)
   Dimethylallyl diphosphate + Naringenin <=> Flavaprenin + Diphosphate  (cytosol)
   Genes: WG5_RS17600

12. 1-hydroxy-2-methyl-2-(E)-butenyl 4-diphosphate reductase (ipdp) (IPDPS), EC 1.17.1.2
   1-hydroxy-2-methyl-2-(E)-butenyl 4-diphosphate + proton + Nicotinamide adenine dinucleotide - reduced => Water + Isopentenyl diphosphate + Nicotinamide adenine dinucleotide  (cytosol)
   Genes: WG5_RS25310 or WP_001166395.1

13. geranylgeranyltranstransferase (GGTT), EC 2.5.1.81
   2-trans,6-trans,10-trans-geranylgeranyl diphosphate(3-) + Isopentenyl diphosphate => all-trans-Pentaprenyl diphosphate + Diphosphate  (cytosol)
   Genes: WG5_RS21485

14. trans-pentaprenyltranstransferase (PPTT), EC 2.5.1.90
   Isopentenyl diphosphate + all-trans-Pentaprenyl diphosphate => all-trans-Hexaprenyl diphosphate + Diphosphate  (cytosol)
   Genes: WG5_RS21485

15. trans-hexaprenyltranstransferase (HEXTT), EC 2.5.1.30
   all-trans-Hexaprenyl diphosphate + Isopentenyl diphosphate => all-trans-Heptaprenyl diphosphate + Diphosphate  (cytosol)
   Genes: WG5_RS21485

16. all-trans-Heptaprenyltransferase (HETT), EC 2.5.1.90
   all-trans-Heptaprenyl diphosphate + Isopentenyl diphosphate => all-trans-Octaprenyl diphosphate + Diphosphate  (cytosol)
   Genes: WG5_RS21485

17. prenyl transferase (PREN), EC 2.5.1.30
   Farnesyl diphosphate + 4 Isopentenyl diphosphate => all-trans-Heptaprenyl diphosphate + 4 Diphosphate  (cytosol)

18. isopentenyl-diphosphateNAD(P)+ oxidoreductase (IPDPS2), EC 1.17.1.2
   1-hydroxy-2-methyl-2-(E)-butenyl 4-diphosphate + proton + Nicotinamide adenine dinucleotide phosphate - reduced => Water + Isopentenyl diphosphate + Nicotinamide adenine dinucleotide phosphate  (cytosol)
   Genes: WP_001166395.1 or WG5_RS25310

19. S-prenyl-L-cysteine:oxygen oxidoreductase (PCYSOR)
   Water + O2 + Prenyl-L-cysteine => L-cysteine + Hydrogen peroxide + Prenal  (cytosol)
   Genes: WP_001572295.1

20. solanesyl-diphosphate:4-hydroxybenzoate nonaprenyltransferase (SDPNPT)
   4-hydroxybenzoate + all-trans-Nonaprenyl diphosphate; solanesyl diphosphate <=> Nonaprenyl-4-hydroxybenzoate + Diphosphate  (cytosol)
   Genes: WG5_RS17020